Folate metabolism in Escherichia coli O111 H11 str CVM9553
Subsystem of AGORA2 Escherichia coli O111 H11 str CVM9553, a genome-scale metabolic model of Escherichia coli O111 H11 str CVM9553, version 2.01. It holds 24 reactions and 19 genes.

- chorismate + L-glutamine => 4-amino-4-deoxychorismate + L-glutamate in the cytosol. 4-amino-4-deoxychorismate synthase (EC 2.6.1.85), encoded by 1165947.3.2778_21.peg or 1165947.3.3060_22.peg.
- 4-amino-4-deoxychorismate => 4-Aminobenzoate + H+ + Pyruvate in the cytosol. 4-aminobenzoate synthase (EC 4.1.3.38), encoded by 1165947.3.3347.peg.
- 2-Amino-4-hydroxy-6-hydroxymethyl-7,8-dihydropteridine + 4-Aminobenzoate => Dihydropteroate + H2O in the cytosol. dihydropteroate synthase (EC 2.5.1.15), encoded by BC10_RS00495.
- ATP + Dihydropteroate + L-glutamate => ADP + 7,8-Dihydrofolate + H+ + phosphate in the cytosol. dihydrofolate synthase (EC 6.3.2.12), encoded by 1165947.3.1947_11_19.peg.
- 7,8-Dihydrofolate + NADP+ <=> Folate + NADPH in the cytosol. dihydrofolate reductase (EC 1.5.1.3), encoded by BC10_RS28990 or BC10_RS27935.
- 7,8-Dihydrofolate + H+ + NADPH <=> NADP+ + 5,6,7,8-Tetrahydrofolate in the cytosol. Dihydrofolate Reductase (EC 1.5.1.3), encoded by 1165947.3.5184_12.peg.
- ATP + L-glutamate + 5,6,7,8-Tetrahydrofolate => ADP + H+ + phosphate + Tetrahydrofolyl-[Glu](2) in the cytosol. TetrahydrofolateL-glutamate gamma-ligase (ADP-forming) (EC 6.3.2.17), encoded by 1165947.3.1947_11_19.peg.
- 2-Amino-4-hydroxy-6-hydroxymethyl-7,8-dihydropteridine diphosphate + 4-Aminobenzoate => Dihydropteroate + Diphosphate in the cytosol. dihydropteroate synthase (EC 2.5.1.15), encoded by 1165947.3.97.peg.
- 10-Formyltetrahydrofolate + ATP + 4 L-glutamate => 10-formyltetrahydrofolate-[Glu](5) + ADP + 3 H2O + H+ + phosphate in the cytosol. Folylpolyglutamate Synthetase (10Fthf) (EC 6.3.2.17), encoded by BC10_RS10205 and BC10_RS10205.
- 7,8-dihydroneopterin 3-triphosphate(4-) + 3 H2O => Dihydroneopterin + 2 H+ + 3 phosphate in the cytosol. alkaline phosphatase (Dihydroneopterin) (EC 3.1.3.1), encoded by BC10_RS19155.
- Dihydroneopterin => 2-Amino-4-hydroxy-6-hydroxymethyl-7,8-dihydropteridine + glycolaldehyde in the cytosol. dihydroneopterin aldolase (EC 4.1.2.25), encoded by 1165947.3.4516_7.peg.
- 2-Amino-4-hydroxy-6-hydroxymethyl-7,8-dihydropteridine + ATP => 2-Amino-4-hydroxy-6-hydroxymethyl-7,8-dihydropteridine diphosphate + AMP + H+ in the cytosol. 2-amino-4-hydroxy-6-hydroxymethyldihydropteridine diphosphokinase (EC 2.7.6.3), encoded by 1165947.3.221.peg.
- meso-2,6-Diaminoheptanedioate + H2O + NADP+ <=> H+ + L-2-Amino-6-oxopimelate + NADPH + Ammonium in the cytosol. Meso-diaminopimelate D-dehydrogenase (EC 1.4.1.16), encoded by 1165947.3.1285.peg.
- 7,8-dihydroneopterin 3-triphosphate(4-) + H2O => Dihydroneopterin monophosphate + H+ + Diphosphate in the cytosol. Dihydroneopterin triphosphate pyrophosphatase (EC 3.6.1.-), no gene assigned.
- Dihydroneopterin monophosphate + H2O => Dihydroneopterin + phosphate in the cytosol. Dihydroneopterin monophosphate dephosphorylase (EC 3.6.1.-), no gene assigned.
- 5-formyltetrahydrofolate(2-) + ATP => ADP + 5,10-Methenyltetrahydrofolate + phosphate in the cytosol. 5-Formethyltetrahydrofolate Cyclo-Ligase (EC 6.3.3.2), encoded by BC10_RS29450.
- H2O + 5,10-Methenyltetrahydrofolate <=> 10-Formyltetrahydrofolate + H+ in the cytosol. Methenyltetrahydrofolate Cyclohydrolase (EC 3.5.4.9), encoded by BC10_RS27575 and BC10_RS27575.
- 10-Formyltetrahydrofolate + H2O => Formate + H+ + 5,6,7,8-Tetrahydrofolate in the cytosol. formyltetrahydrofolate deformylase (EC 3.5.1.10), encoded by BC10_RS16910.
- 5,10-Methylenetetrahydrofolate + NADP+ <=> 5,10-Methenyltetrahydrofolate + NADPH in the cytosol. Methylenetetrahydrofolate Dehydrogenase (NADP) (EC 1.5.1.5), encoded by BC10_RS27575 and BC10_RS27575.
- 5-Methyltetrahydrofolate + NADP+ <=> 2 H+ + 5,10-Methylenetetrahydrofolate + NADPH in the cytosol. methylenetetrahydrofolate reductase NADPH2 (EC 1.5.1.20), encoded by BC10_RS02840.
- GTP + H2O => Formamidopyrimidine nucleoside triphosphate in the cytosol. GTP 7, 8-8, 9-Dihydrolase (EC 3.5.4.16), encoded by BC10_RS03235.
- Formamidopyrimidine nucleoside triphosphate + H2O => 2,5-Diaminopyrimidine nucleoside triphosphate + Formate + H+ in the cytosol. Formamidopyrimidine Nucleoside Triphosphate 7, 8-8, 9-Dihydrolase (EC 3.5.4.16), encoded by BC10_RS03235.
- 2,5-Diaminopyrimidine nucleoside triphosphate => 2,5-Diamino-6-(5-triphosphoryl-3,4-trihydroxy-2-oxopentyl)- amino-4-oxopyrimidine in the cytosol. GTP 7, 8-8, 9-Dihydrolase (EC 3.5.4.16), encoded by BC10_RS03235.
- 7,8-dihydroneopterin 3-triphosphate(4-) + H2O => 2,5-Diamino-6-(5-triphosphoryl-3,4-trihydroxy-2-oxopentyl)- amino-4-oxopyrimidine in the cytosol. 2-Amino-4-Hydroxy-6- (Erythro-1, 2, 3-Trihydroxypropyl) Dihydropteridine Triphosphate 7, 8-8, 9-Dihydrolase (EC 3.5.4.16), encoded by BC10_RS03235.